glutathione-peroxide redox reactions in an organism or community that the file does not name
Subsystem of bin_017 (David-Lee86/min-com-choc), a genome-scale metabolic model of an organism or community that the file does not name. It holds 3 reactions and 3 genes.

1. PHGPX
   2 glutathione + a hydroperoxy-fatty-acyl-[lipid] => glutathione disulfide + a hydroxy-fatty-acyl-[lipid] + H2O  (cytosol)

2. glutathione:NADP+ oxidoreductase
   glutathione disulfide + NADPH + H+ => 2 glutathione + NADP+  (cytosol)
   Genes: (bin_017_contig6_409179_409658_-) or (bin_017_contig6_408263_409228_-)

3. Glutathione:hydrogen-peroxide oxidoreductase
   2 glutathione + hydrogen peroxide => glutathione disulfide + 2 H2O  (cytosol)
   Genes: bin_017_contig6_286259_286753_+

Genes: bin_017_contig6_409179_409658_-, bin_017_contig6_408263_409228_-, bin_017_contig6_286259_286753_+